One subsystem of bin10.mdl (vicru93/Community-scale-metabolic-modelling-in-AD), a genome-scale metabolic model of an organism or community that the file does not name: 4 reactions and 10 genes.
The model file names no subsystems; reactions are grouped by the subsystem or pathway that their identifiers have in BiGG, VMH, KEGG or MetaCyc, so a group may be only a fragment of its pathway.

1. glycerol:NAD+ 2-oxidoreductase, EC 1.1.1.6
   NAD + Glycerol <-> NADH + H+ + Glycerone  (cytosol)
   Genes: g_Roseburia_Cs_.CDS.2805 and g_Roseburia_Cs_.CDS.2805_mRNA and g_Roseburia_Cs_.CDS.2589_mRNA and g_Roseburia_Cs_.CDS.2589

2. ATP:glycerol 3-phosphotransferase, EC 2.7.1.30
   ATP + Glycerol -> ADP + H+ + Glycerol-3-phosphate  (cytosol)
   Genes: g_Roseburia_Cs_.CDS.2467_mRNA and g_Roseburia_Cs_.CDS.2467

3. Glycerol:NAD+ oxidoreductase, EC 1.1.1.72, 1.1.1.21, 1.1.1.-, 1.1.1.1
   NAD + Glycerol <-> NADH + H+ + D-Glyceraldehyde  (cytosol)
   Genes: g_Roseburia_Cs_.CDS.2811_mRNA and g_Roseburia_Cs_.CDS.2811

4. propane-1,3-diol:NAD+ 1-oxidoreductase, EC 1.1.1.202
   NAD + 1,3-Propanediol <-> NADH + H+ + 3-Hydroxypropanal  (cytosol)
   Genes: g_Roseburia_Cs_.CDS.89_mRNA and g_Roseburia_Cs_.CDS.89

Genes: g_Roseburia_Cs_.CDS.2805, g_Roseburia_Cs_.CDS.2805_mRNA, g_Roseburia_Cs_.CDS.2589_mRNA, g_Roseburia_Cs_.CDS.2589, g_Roseburia_Cs_.CDS.2467_mRNA, g_Roseburia_Cs_.CDS.2467, g_Roseburia_Cs_.CDS.2811_mRNA, g_Roseburia_Cs_.CDS.2811, g_Roseburia_Cs_.CDS.89_mRNA, g_Roseburia_Cs_.CDS.89

Subsystem: Glycerolipid metabolism